One subsystem of SRR9275439.asm1 (Gibbons-Lab/2021_microbiome_course_data), a genome-scale metabolic model of an organism or community that the file does not name: 21 reactions and 7 genes.
The model file names no subsystems; reactions are grouped by the subsystem or pathway that their identifiers have in BiGG, VMH, KEGG or MetaCyc, so a group may be only a fragment of its pathway.

1. DATP:uridine 5'-phosphotransferase, EC 2.7.1.48
   DATP + Uridine -> DADP + H+ + UMP  (cytosol)
   Genes: k141_76_128

2. DCMP deaminase, EC 3.5.4.12
   DCMP + H2O + H+ -> DUMP + Ammonium  (cytosol)
   Genes: k141_135_194 or k141_87_38

3. DGTP:uridine 5'-phosphotransferase, EC 2.7.1.48
   DGTP + Uridine -> DGDP + H+ + UMP  (cytosol)
   Genes: k141_76_128

4. Dihydropyrimidinase, EC 3.5.2.2
   5,6-dihydrouracil + H2O -> N-Carbamoyl-beta-alanine + H+  (cytosol)

5. Beta-ureidopropionase, EC 3.5.1.6
   N-Carbamoyl-beta-alanine + H2O + 2 H+ -> Beta-Alanine + CO2 + Ammonium  (cytosol)
   Genes: k141_51_35

6. DTTP:uridine 5'-phosphotransferase, EC 2.7.1.48
   DTTP + Uridine -> DTDP + H+ + UMP  (cytosol)
   Genes: k141_76_128

7. Pyrimidine-nucleoside phosphorylase (cytosine), EC 2.4.2.2
   Cytosine + Alpha-D-Ribose 1-phosphate <-> Cytidine + Phosphate  (cytosol)

8. DATP:cytidine 5'-phosphotransferase, EC 2.7.1.48
   Cytidine + DATP -> CMP + DADP + H+  (cytosol)
   Genes: k141_76_128

9. DCTP:cytidine 5'-phosphotransferase, EC 2.7.1.48
   Cytidine + DCTP -> CMP + DCDP + H+  (cytosol)
   Genes: k141_76_128

10. DGTP:cytidine 5'-phosphotransferase, EC 2.7.1.48
   Cytidine + DGTP -> CMP + DGDP + H+  (cytosol)
   Genes: k141_76_128

11. DTTP:cytidine 5'-phosphotransferase, EC 2.7.1.48
   Cytidine + DTTP -> CMP + DTDP + H+  (cytosol)
   Genes: k141_76_128

12. DUTP:cytidine 5'-phosphotransferase, EC 2.7.1.48
   Cytidine + DUTP <-> CMP + DUDP + H+  (cytosol)
   Genes: k141_76_128

13. ITP:cytidine 5'-phosphotransferase, EC 2.7.1.48
   Cytidine + ITP -> CMP + H+ + IDP  (cytosol)
   Genes: k141_32_162 or k141_76_128

14. Pyruvate kinase(5), EC 2.7.1.40
   H+ + IDP + Phosphoenolpyruvate -> ITP + Pyruvate  (cytosol)
   Genes: k141_127_132

15. Uridine kinase (ITP:Uridine), EC 2.7.1.48
   ITP + Uridine -> H+ + IDP + UMP  (cytosol)
   Genes: k141_32_162 or k141_76_128

16. UTP:cytidine 5'-phosphotransferase, EC 2.7.1.48
   Cytidine + UTP -> CMP + H+ + UDP  (cytosol)
   Genes: k141_76_128

17. RNTR3_2
   CTP + Reduced FMN -> DCTP + FMN C17H19N4O9P + H2O  (cytosol)
   Genes: k141_110_143

18. DCTP:uridine 5'-phosphotransferase, EC 2.7.1.48
   DCTP + Uridine -> DCDP + H+ + UMP  (cytosol)
   Genes: k141_76_128

19. RNTR4_2
   Reduced FMN + UTP -> DUTP + FMN C17H19N4O9P + H2O  (cytosol)
   Genes: k141_110_143

20. DUTP:uridine 5'-phosphotransferase, EC 2.7.1.48
   DUTP + Uridine -> DUDP + H+ + UMP  (cytosol)
   Genes: k141_76_128

21. UTP:uridine 5'-phosphotransferase, EC 2.7.1.48
   Uridine + UTP -> H+ + UDP + UMP  (cytosol)
   Genes: k141_76_128

Genes: k141_51_35, k141_76_128, k141_135_194, k141_87_38, k141_32_162, k141_127_132, k141_110_143

Subsystem: Pyrimidine metabolism